Cardiolipin Biosynthesis CL(18:2(9Z,12Z)/22:5(4Z,7Z,10Z,13Z,16Z)/16:1(9Z)/20:2(11Z,14Z)) (SMP0218530)

Organism: Homo sapiens
Category: Metabolite Pathway / Metabolic

Summary:
Cardiolipin (CL) is an important component of the inner mitochondrial membrane where it constitutes about 20% of the total lipid composition. It is essential for the optimal function of numerous enzymes that are involved in mitochondrial energy metabolism (Wikipedia). Cardiolipin biosynthesis occurs mainly in the mitochondria, but there also exists an alternative synthesis route for CDP-diacylglycerol that takes place in the endoplasmic reticulum. This second route may supplement this pathway. All membrane-localized enzymes are coloured dark green in the image. First, dihydroxyacetone phosphate (or glycerone phosphate) from glycolysis is used by the cytosolic enzyme glycerol-3-phosphate dehydrogenase [NAD(+)] to synthesize sn-glycerol 3-phosphate. Second, the mitochondrial outer membrane enzyme glycerol-3-phosphate acyltransferase esterifies an acyl-group to the sn-1 position of sn-glycerol 3-phosphate to form 1-acyl-sn-glycerol 3-phosphate (lysophosphatidic acid or LPA). Third, the enzyme 1-acyl-sn-glycerol-3-phosphate acyltransferase converts LPA into phosphatidic acid (PA or 1,2-diacyl-sn-glycerol 3-phosphate) by esterifying an acyl-group to the sn-2 position of the glycerol backbone. PA is then transferred to the inner mitochondrial membrane to continue cardiolipin synthesis. Fourth, magnesium-dependent phosphatidate cytidylyltransferase catalyzes the conversion of PA into CDP-diacylglycerol. Fifth, CDP-diacylglycerol--glycerol-3-phosphate 3-phosphatidyltransferase synthesizes phosphatidylglycerophosphate (PGP). Sixth, phosphatidylglycerophosphatase and protein-tyrosine phosphatase dephosphorylates PGP to form phosphatidylglycerol (PG). Last, cardiolipin synthase catalyzes the synthesis of cardiolipin by transferring a phosphatidyl group from a second CDP-diacylglycerol to PG. It requires a divalent metal cation cofactor.

References:
PMID 16678169, PMID 21173190, PMID 22409430, PMID 18238778, PMID 16460752, PMID 24549054, PMID 7772607, PMID 14702039, PMID 17974005